# Metabolic pathways - Arenibacter antarcticus (part 5 of 6)
KEGG pathway aanr01100
Organism: Arenibacter antarcticus (Prokaryotes > Bacteria > Bacteroidota > Arenibacter)
The steps and any description are KEGG's general ones. This genome's genes are matched to them by orthology.
Only part of this genome's gene assignments is listed here.

Further reactions
  Crotonoyl-CoA <=> Butanoyl-CoA. Butanoyl-CoA + NAD+ <=> Crotonoyl-CoA + NADH + H+ (R01171, EC 1.3.1.44). Catalysed by enoyl-[acyl-carrier protein] reductase / trans-2-enoyl-CoA reductase (NAD+): fabV.
  Propanoyl-CoA <=> Propanoyl phosphate. Propanoyl-CoA + Orthophosphate <=> Propanoyl phosphate + CoA (R00921, EC 2.3.1.8). Catalysed by phosphate acetyltransferase: pta.
  Propanoyl-CoA <=> 2-Methylacetoacetyl-CoA. Propanoyl-CoA + Acetyl-CoA <=> CoA + 2-Methylacetoacetyl-CoA (R00927, EC 2.3.1.16). Catalysed by acetyl-CoA acyltransferase: fadA.
  L-Glutamate <=> L-Glutamine. L-Glutamine + H2O <=> L-Glutamate + Ammonia (R00256, EC 6.3.5.5). Catalysed by carbamoyl-phosphate synthase large subunit: carB; carbamoyl-phosphate synthase small subunit: carA.
  2-Oxoglutaramate <=> 2-Oxoglutarate. 2-Oxoglutaramate + H2O <=> 2-Oxoglutarate + Ammonia (R00269, EC 3.5.1.3). Catalysed by omega-amidase: yafV (KCTC52924_01580).
  L-Glutamate <=> D-Glutamate (R00260, EC 5.1.1.3). Catalysed by glutamate racemase: murI (KCTC52924_00520).
  2-Oxoglutarate <=> L-Glutamate. 2 L-Glutamate + NADP+ <=> L-Glutamine + 2-Oxoglutarate + NADPH + H+ (R00114, EC 1.4.1.13). Catalysed by glutamate synthase (NADPH) large chain: gltB; glutamate synthase (NADPH) small chain: gltD.
  L-Glutamate <=> (S)-1-Pyrroline-5-carboxylate. (S)-1-Pyrroline-5-carboxylate + NAD+ + 2 H2O <=> L-Glutamate + NADH + H+ (R00707, EC 1.2.1.88). Catalysed by 1-pyrroline-5-carboxylate dehydrogenase: rocA.
  2-Oxoglutarate <=> L-Glutamate. L-Glutamate + NAD+ + H2O <=> 2-Oxoglutarate + Ammonia + NADH + H+ (R00243, EC 1.4.1.3). Catalysed by glutamate dehydrogenase (NAD(P)+): gdhA_3.
  (4R)-4-Hydroxy-2-oxoglutarate <=> L-erythro-4-Hydroxyglutamate. L-erythro-4-Hydroxyglutamate + 2-Oxoglutarate <=> (4R)-4-Hydroxy-2-oxoglutarate + L-Glutamate (R05052, EC 2.6.1.1). Catalysed by aspartate aminotransferase: KCTC52924_02195, aspC.
  L-erythro-4-Hydroxyglutamate <=> L-1-Pyrroline-3-hydroxy-5-carboxylate. L-1-Pyrroline-3-hydroxy-5-carboxylate + NAD+ + 2 H2O <=> L-erythro-4-Hydroxyglutamate + NADH + H+ (R04444, EC 1.2.1.88). Catalysed by 1-pyrroline-5-carboxylate dehydrogenase: rocA.
  L-erythro-4-Hydroxyglutamate <=> L-1-Pyrroline-3-hydroxy-5-carboxylate. L-1-Pyrroline-3-hydroxy-5-carboxylate + NADP+ + 2 H2O <=> L-erythro-4-Hydroxyglutamate + NADPH + H+ (R04445, EC 1.2.1.88). Catalysed by 1-pyrroline-5-carboxylate dehydrogenase: rocA.
  L-erythro-4-Hydroxyglutamate <=> L-4-Hydroxyglutamate semialdehyde. L-erythro-4-Hydroxyglutamate + NADH + H+ <=> L-4-Hydroxyglutamate semialdehyde + NAD+ + H2O (R05051, EC 1.2.1.88). Catalysed by 1-pyrroline-5-carboxylate dehydrogenase: rocA.
  (4R)-4-Hydroxy-2-oxoglutarate <=> L-erythro-4-Hydroxyglutamate. D-Aspartate + (4R)-4-Hydroxy-2-oxoglutarate <=> Oxaloacetate + L-erythro-4-Hydroxyglutamate (R05053, EC 2.6.1.21). Catalysed by D-alanine transaminase: dat (KCTC52924_03284).
  Hydroxypyruvate <=> 2-Hydroxy-3-oxopropanoate (R01394, EC 5.3.1.22). Catalysed by hydroxypyruvate isomerase: nfo (KCTC52924_02525), iolE_10 (KCTC52924_03408).
  Glycine <=> L-2-Amino-3-oxobutanoic acid. Acetyl-CoA + Glycine <=> CoA + L-2-Amino-3-oxobutanoic acid (R00371, EC 2.3.1.29). Catalysed by glycine C-acetyltransferase: KCTC52924_03706.
  Glycine <=> L-Threonine. L-Threonine <=> Glycine + Acetaldehyde (R00751, EC 4.1.2.48). Catalysed by threonine aldolase: ltaA (KCTC52924_03712).
  Pyruvate <=> (S)-Lactate. (S)-Lactate + 2 Ferricytochrome c <=> Pyruvate + 2 Ferrocytochrome c + 2 H+ (R00196, EC 1.1.2.3). Catalysed by L-lactate dehydrogenase (cytochrome): mdlB (KCTC52924_01023).
  Acetate <=> Acetyl adenylate. ATP + Acetate <=> Diphosphate + Acetyl adenylate (R00316, EC 6.2.1.1). Catalysed by acetyl-CoA synthetase: acsA.
  Acetyl adenylate <=> Acetyl-CoA. Acetyl adenylate + CoA <=> AMP + Acetyl-CoA (R00236, EC 6.2.1.1). Catalysed by acetyl-CoA synthetase: acsA.
  Acetaldehyde <=> Acetate. Acetaldehyde + NAD+ + H2O <=> Acetate + NADH + H+ (R00710, EC 1.2.1.3). Catalysed by aldehyde dehydrogenase (NAD+): aldH1.
  Acetaldehyde <=> Acetate. Acetaldehyde + NADP+ + H2O <=> Acetate + NADPH + H+ (R00711, EC 1.2.1.-). Catalysed by aldehyde dehydrogenase: ald1 (KCTC52924_03472).
  alpha-D-Ribose 1,2-cyclic phosphate 5-phosphate <=> D-Ribose 1,5-bisphosphate. alpha-D-Ribose 1,2-cyclic phosphate 5-phosphate + H2O <=> D-Ribose 1,5-bisphosphate (R10205, EC 3.1.4.55). Catalysed by phosphoribosyl 1,2-cyclic phosphate phosphodiesterase: rbn_2 (KCTC52924_03107).
  Pyruvate <=> Acetyl-CoA. Pyruvate + CoA + NAD+ <=> Acetyl-CoA + CO2 + NADH + H+ (R00209, EC 1.2.1.104). Catalysed by pyruvate dehydrogenase E1 component subunit alpha: acoA (KCTC52924_02032); pyruvate dehydrogenase E1 component subunit beta: pdhB (KCTC52924_00503); dihydrolipoyl dehydrogenase: lpdC; pyruvate dehydrogenase E2 component (dihydrolipoyllysine-residue acetyltransferase): gcvH_2 (KCTC52924_02033).
  Pyruvate <=> L-Cysteine. L-Cysteine + H2O <=> Hydrogen sulfide + Pyruvate + Ammonia (R00782, EC 4.4.1.13). Catalysed by cysteine-S-conjugate beta-lyase: metC, metB.
  L-Cystine <=> Thiocysteine. L-Cystine + H2O <=> Pyruvate + Ammonia + Thiocysteine (R02408, EC 4.4.1.13). Catalysed by cysteine-S-conjugate beta-lyase: metC, metB.
  L-Cysteate <=> 3-Sulfopyruvate. L-Cysteate + 2-Oxoglutarate <=> 3-Sulfopyruvate + L-Glutamate (R02433, EC 2.6.1.1). Catalysed by aspartate aminotransferase: KCTC52924_02195, aspC.
  Pyruvate <=> D-Alanine. D-Alanine + 2-Oxoglutarate <=> Pyruvate + D-Glutamate (R01148, EC 2.6.1.21). Catalysed by D-alanine transaminase: dat.
  D-Alanine <=> D-Alanyl-D-alanine. ATP + 2 D-Alanine <=> ADP + Orthophosphate + D-Alanyl-D-alanine (R01150, EC 6.3.2.4). Catalysed by D-alanine-D-alanine ligase: ddl (KCTC52924_02270).
  Pyruvate <=> D-Alanine. D-Amino acid + Pyruvate <=> 2-Oxo acid + D-Alanine (R01344, EC 2.6.1.21). Catalysed by D-alanine transaminase: dat.
  3-Sulfinylpyruvate <=> 3-Sulfino-L-alanine. 3-Sulfino-L-alanine + 2-Oxoglutarate <=> 3-Sulfinylpyruvate + L-Glutamate (R02619, EC 2.6.1.1). Catalysed by aspartate aminotransferase: KCTC52924_02195, aspC.
  L-Cysteine + [Enzyme]-cysteine <=> [Enzyme]-S-sulfanylcysteine. [Enzyme]-cysteine + L-Cysteine <=> [Enzyme]-S-sulfanylcysteine + L-Alanine (R07460, EC 2.8.1.7). Catalysed by cysteine desulfurase: iscS (KCTC52924_00273).
  Mercaptopyruvate <=> L-Cysteine. L-Cysteine + 2-Oxoglutarate <=> Mercaptopyruvate + Glutamate (R00896, EC 2.6.1.1). Catalysed by aspartate aminotransferase: KCTC52924_02195, aspC.
  Methylglyoxal <=> Hydroxyacetone. Methylglyoxal + NADPH + H+ <=> Hydroxyacetone + NADP+ (R02528, EC 1.1.1.-). Catalysed by NADP-dependent alcohol dehydrogenase: yqhD (KCTC52924_03235).
  Phosphoenolpyruvate <=> Pyruvate. Nucleoside triphosphate + Pyruvate <=> NDP + Phosphoenolpyruvate (R02320, EC 2.7.1.40). Catalysed by pyruvate kinase: KCTC52924_00408, pyk.
  Oxaloacetate <=> L-Aspartate. L-Aspartate + H2O + Oxygen <=> Oxaloacetate + Ammonia + Hydrogen peroxide (R00357, EC 1.4.3.16). Catalysed by L-aspartate oxidase: nadB.
  Glyoxylate <=> Glycolate. Glycolate + NAD+ <=> Glyoxylate + NADH + H+ (R00717, EC 1.1.1.29). Catalysed by glycerate dehydrogenase: hpr.
  2-Oxoglutarate <=> Succinyl-CoA. 2-Oxoglutarate + CoA + NAD+ <=> Succinyl-CoA + CO2 + NADH + H+ (R08549, EC 1.2.1.105). Catalysed by 2-oxoglutarate dehydrogenase E1 component: sucA; dihydrolipoyl dehydrogenase: lpdC; 2-oxoglutarate dehydrogenase E2 component (dihydrolipoamide succinyltransferase): sucB, odhB.
  (S)-Methylmalonate semialdehyde <=> Propanoyl-CoA. (S)-Methylmalonate semialdehyde + CoA + NAD+ <=> Propanoyl-CoA + CO2 + NADH + H+ (R00935, EC 1.2.1.27). Catalysed by malonate-semialdehyde dehydrogenase (acetylating) / methylmalonate-semialdehyde dehydrogenase: iolA.
  (S)-Methylmalonate semialdehyde <=> Methylmalonate. (S)-Methylmalonate semialdehyde + NAD+ + H2O <=> Methylmalonate + NADH + H+ (R03869, EC 1.2.1.3). Catalysed by aldehyde dehydrogenase (NAD+): aldH1.
  D-Phenylalanine <=> Phenylpyruvate. D-Phenylalanine + H2O + Quinone <=> Phenylpyruvate + Ammonia + Hydroquinone (R01374, EC 1.4.5.1). Catalysed by D-amino-acid dehydrogenase: dadA (KCTC52924_03773).
  Phenylpyruvate <=> 2-Hydroxyphenylacetate. Phenylpyruvate + Oxygen <=> 2-Hydroxyphenylacetate + CO2 (R01372, EC 1.13.11.27). Catalysed by 4-hydroxyphenylpyruvate dioxygenase: hpd.
  D-Phenylalanine <=> Phenylpyruvate. D-Phenylalanine + 2-Oxoglutarate <=> Phenylpyruvate + D-Glutamate (R01582, EC 2.6.1.21). Catalysed by D-alanine transaminase: dat.
  Itaconate <=> Itaconyl-CoA. ATP + Itaconate + CoA <=> ADP + Orthophosphate + Itaconyl-CoA (R02404, EC 6.2.1.5). Catalysed by succinyl-CoA synthetase alpha subunit: sucD; succinyl-CoA synthetase beta subunit: sucC.
  2-Deoxy-5-keto-D-gluconic acid 6-phosphate <=> 2-Deoxy-5-keto-D-gluconic acid. 2-Deoxy-5-keto-D-gluconic acid + ATP <=> 2-Deoxy-5-keto-D-gluconic acid 6-phosphate + ADP (R05661, EC 2.7.1.92). Catalysed by 5-dehydro-2-deoxygluconokinase: iolC_1 (KCTC52924_00823).
  D-Ribulose 5-phosphate <=> D-Ribulose. ATP + D-Ribulose <=> ADP + D-Ribulose 5-phosphate (R01526, EC 2.7.1.16). Catalysed by L-ribulokinase: araB (KCTC52924_01008).
  GTP <=> Guanosine 3'-diphosphate 5'-triphosphate. ATP + GTP <=> AMP + Guanosine 3'-diphosphate 5'-triphosphate (R00429, EC 2.7.6.5). Catalysed by GTP diphosphokinase / guanosine-3',5'-bis(diphosphate) 3'-diphosphatase: relA (KCTC52924_00258).
  Guanosine 3'-diphosphate 5'-triphosphate <=> Guanosine 3',5'-bis(diphosphate). Guanosine 3'-diphosphate 5'-triphosphate + H2O <=> Guanosine 3',5'-bis(diphosphate) + Orthophosphate (R03409, EC 3.6.1.11, 3.6.1.40). Catalysed by exopolyphosphatase / guanosine-5'-triphosphate,3'-diphosphate pyrophosphatase: ppx1 (KCTC52924_02577).
  Guanosine 3',5'-bis(diphosphate) <=> GDP. Guanosine 3',5'-bis(diphosphate) + H2O <=> GDP + Diphosphate (R00336, EC 3.1.7.2). Catalysed by GTP diphosphokinase / guanosine-3',5'-bis(diphosphate) 3'-diphosphatase: relA.
  GDP <=> GTP. GTP + Pyruvate <=> GDP + Phosphoenolpyruvate (R00430, EC 2.7.1.40). Catalysed by pyruvate kinase: KCTC52924_00408, pyk.
  Xanthosine 5'-phosphate <=> Xanthosine. Xanthosine 5'-phosphate + H2O <=> Xanthosine + Orthophosphate (R02719, EC 3.1.3.5). Catalysed by 5'-nucleotidase: yfkN; 5'/3'-nucleotidase: surE.
  Xanthosine <=> Xanthine. Xanthosine + Orthophosphate <=> Xanthine + alpha-D-Ribose 1-phosphate (R02297, EC 2.4.2.1). Catalysed by purine-nucleoside phosphorylase: punA; purine-nucleoside phosphorylase: deoD.
  dGTP <=> Deoxyguanosine. dGTP + H2O <=> Deoxyguanosine + Triphosphate (R01856, EC 3.1.5.1). Catalysed by dGTPase: dgt (KCTC52924_01161).
  Deoxyguanosine <=> dGMP. dGMP + H2O <=> Deoxyguanosine + Orthophosphate (R01968, EC 3.1.3.5). Catalysed by 5'-nucleotidase: yfkN; 5'/3'-nucleotidase: surE.
  Deoxyguanosine <=> Guanine. Deoxyguanosine + Orthophosphate <=> Guanine + 2-Deoxy-D-ribose 1-phosphate (R01969, EC 2.4.2.1). Catalysed by purine-nucleoside phosphorylase: punA; purine-nucleoside phosphorylase: deoD.
  Tetrahydrofolate <=> 10-Formyltetrahydrofolate. 10-Formyltetrahydrofolate + H2O <=> Formate + Tetrahydrofolate (R00944, EC 3.5.1.10). Catalysed by formyltetrahydrofolate deformylase: purU (KCTC52924_02390).
  Tetrahydrofolate <=> 10-Formyltetrahydrofolate. L-Methionyl-tRNA + 10-Formyltetrahydrofolate <=> Tetrahydrofolate + N-Formylmethionyl-tRNA (R03940, EC 2.1.2.9). Catalysed by methionyl-tRNA formyltransferase: fmt_1 (KCTC52924_01303), fmt_3 (KCTC52924_03499).
  Tetrahydrofolate <=> 5,10-Methenyltetrahydrofolate. 5'-Phosphoribosylglycinamide + 5,10-Methenyltetrahydrofolate + H2O <=> 5'-Phosphoribosyl-N-formylglycinamide + Tetrahydrofolate (R04326, EC 2.1.2.2). Catalysed by phosphoribosylglycinamide formyltransferase 1: purN.
  L-Methionine <=> Methanethiol. O-Acetyl-L-homoserine + Methanethiol <=> L-Methionine + Acetate (R00651, EC 2.5.1.49). Catalysed by O-acetylhomoserine (thiol)-lyase: metY (KCTC52924_00493).
  Thiosulfate <=> Sulfite. Thiosulfate + Cyanide ion <=> Sulfite + Thiocyanate (R01931, EC 2.8.1.1). Catalysed by thiosulfate sulfurtransferase: glpE_2 (KCTC52924_02050).
  Adenosine <=> Adenine. Adenosine + Orthophosphate <=> Adenine + alpha-D-Ribose 1-phosphate (R01561, EC 2.4.2.1). Catalysed by purine-nucleoside phosphorylase: punA; purine-nucleoside phosphorylase: deoD.
  AMP <=> Adenine. AMP + Diphosphate <=> Adenine + 5-Phospho-alpha-D-ribose 1-diphosphate (R00190, EC 2.4.2.7). Catalysed by adenine phosphoribosyltransferase: apt (KCTC52924_02373).
  dATP <=> dADP. dATP + Pyruvate <=> dADP + Phosphoenolpyruvate (R01138, EC 2.7.1.40). Catalysed by pyruvate kinase: KCTC52924_00408, pyk.
  dADP <=> dAMP. ATP + dAMP <=> ADP + dADP (R01547, EC 2.7.4.3). Catalysed by adenylate kinase: adk.
  dAMP <=> Deoxyadenosine. dAMP + H2O <=> Deoxyadenosine + Orthophosphate (R02088, EC 3.1.3.5). Catalysed by 5'-nucleotidase: yfkN; 5'/3'-nucleotidase: surE.
  Deoxyadenosine <=> Adenine. Deoxyadenosine + Orthophosphate <=> Adenine + 2-Deoxy-D-ribose 1-phosphate (R02557, EC 2.4.2.1). Catalysed by purine-nucleoside phosphorylase: punA; purine-nucleoside phosphorylase: deoD.
  dAMP <=> Deoxyadenosine. ATP + Deoxyadenosine <=> ADP + dAMP (R02089, EC 2.7.1.76). Catalysed by deoxyadenosine/deoxycytidine kinase: dck (KCTC52924_00497).
  L-Methionine <=> Methanethiol. L-Methionine + H2O <=> Methanethiol + Ammonia + 2-Oxobutanoate (R00654, EC 4.4.1.11). Catalysed by methionine-gamma-lyase: mgl (KCTC52924_03390).
  Cob(I)yrinate a,c diamide <=> Adenosyl cobyrinate a,c diamide. Cob(I)yrinate a,c diamide + ATP <=> Adenosyl cobyrinate a,c diamide + Triphosphate (R05220, EC 2.5.1.17). Catalysed by cob(I)alamin adenosyltransferase: yvqK.
  1-(5'-Phosphoribosyl)-5-amino-4-imidazolecarboxamide <=> 5-Amino-4-imidazolecarboxyamide. 1-(5'-Phosphoribosyl)-5-amino-4-imidazolecarboxamide + Diphosphate <=> 5-Amino-4-imidazolecarboxyamide + 5-Phospho-alpha-D-ribose 1-diphosphate (R04378, EC 2.4.2.7). Catalysed by adenine phosphoribosyltransferase: apt.
  Hypoxanthine <=> Deoxyinosine. Deoxyinosine + Orthophosphate <=> Hypoxanthine + 2-Deoxy-D-ribose 1-phosphate (R02748, EC 2.4.2.1). Catalysed by purine-nucleoside phosphorylase: punA; purine-nucleoside phosphorylase: deoD.
  Dimethylallyl diphosphate <=> tRNA containing 6-isopentenyladenosine. Dimethylallyl diphosphate + tRNA adenine <=> Diphosphate + tRNA containing 6-isopentenyladenosine (R01122, EC 2.5.1.75). Catalysed by tRNA dimethylallyltransferase: miaA (KCTC52924_03938).
  3-Methyl-2-oxobutanoic acid <=> [Dihydrolipoyllysine-residue (2-methylpropanoyl)transferase] S-(2-methylpropanoyl)dihydrolipoyllysine. 3-Methyl-2-oxobutanoic acid + Enzyme N6-(lipoyl)lysine <=> [Dihydrolipoyllysine-residue (2-methylpropanoyl)transferase] S-(2-methylpropanoyl)dihydrolipoyllysine + CO2 (R01701, EC 1.2.4.4). Catalysed by 2-oxoisovalerate dehydrogenase E1 component: dxs_2.
  2-Oxobutanoate <=> 2-(alpha-Hydroxypropyl)thiamine diphosphate. 2-Oxobutanoate + Thiamin diphosphate <=> 2-(alpha-Hydroxypropyl)thiamine diphosphate + CO2 (R10996, EC 1.2.4.4). Catalysed by 2-oxoisovalerate dehydrogenase E1 component: dxs_2.
  2-(alpha-Hydroxypropyl)thiamine diphosphate <=> Enzyme N6-(S-propyldihydrolipoyl)lysine. 2-(alpha-Hydroxypropyl)thiamine diphosphate + Enzyme N6-(lipoyl)lysine <=> Enzyme N6-(S-propyldihydrolipoyl)lysine + Thiamin diphosphate (R10997, EC 1.2.4.4). Catalysed by 2-oxoisovalerate dehydrogenase E1 component: dxs_2.
  (S)-3-Methyl-2-oxopentanoic acid <=> [Dihydrolipoyllysine-residue (2-methylpropanoyl)transferase] S-(2-methylbutanoyl)dihydrolipoyllysine. (S)-3-Methyl-2-oxopentanoic acid + Enzyme N6-(lipoyl)lysine <=> [Dihydrolipoyllysine-residue (2-methylpropanoyl)transferase] S-(2-methylbutanoyl)dihydrolipoyllysine + CO2 (R04225, EC 1.2.4.4). Catalysed by 2-oxoisovalerate dehydrogenase E1 component: dxs_2.
  alpha-D-Glucose <=> D-Fructose (R00878, EC 5.3.1.5). Catalysed by xylose isomerase: xylA (KCTC52924_00786).
  D-Fructose <=> D-Fructose 6-phosphate. ATP + D-Fructose <=> ADP + D-Fructose 6-phosphate (R00760, EC 2.7.1.4). Catalysed by fructokinase: scrK (KCTC52924_01524).
  D-Fructose 1-phosphate <=> Glycerone phosphate. D-Fructose 1-phosphate <=> Glycerone phosphate + D-Glyceraldehyde (R02568, EC 4.1.2.13). Catalysed by fructose-bisphosphate aldolase, class II: fda; fructose-bisphosphate aldolase, class I: fbaB.
  alpha-D-Glucose <=> beta-D-Glucose (R01602, EC 5.1.3.3). Catalysed by aldose 1-epimerase: mro.
  beta-D-Glucose <=> beta-D-Glucose 6-phosphate. ATP + beta-D-Glucose <=> ADP + beta-D-Glucose 6-phosphate (R01600, EC 2.7.1.2). Catalysed by glucokinase: glkA.
  beta-D-Glucose <=> beta-D-Glucose 6-phosphate. Polyphosphate + beta-D-Glucose <=> Polyphosphate + beta-D-Glucose 6-phosphate (R02187, EC 2.7.1.63). Catalysed by polyphosphate glucokinase: ppgK.
  CTP <=> CMP. CTP + H2O <=> CMP + Diphosphate (R00515, EC 3.6.1.-). Catalysed by nucleoside triphosphate pyrophosphatase: maf (KCTC52924_03865).
  CMP <=> Cytidine. CMP + H2O <=> Cytidine + Orthophosphate (R00511, EC 3.1.3.5). Catalysed by 5'-nucleotidase: yfkN; 5'/3'-nucleotidase: surE.
  Cytidine <=> Uridine. Cytidine + H2O <=> Uridine + Ammonia (R01878, EC 3.5.4.5). Catalysed by cytidine deaminase: cdd (KCTC52924_02031).
  Uracil <=> Cytosine. Cytosine + H2O <=> Uracil + Ammonia (R00974, EC 3.5.4.1). Catalysed by cytosine/creatinine deaminase: codA (KCTC52924_03667).
  CMP <=> Cytidine. ATP + Cytidine <=> ADP + CMP (R00513, EC 2.7.1.48). Catalysed by uridine kinase: udk (KCTC52924_00225).
  CMP <=> Cytidine. UTP + Cytidine <=> UDP + CMP (R00516). Catalysed by uridine kinase: udk.
  CMP <=> Cytidine. GTP + Cytidine <=> GDP + CMP (R00517, EC 2.7.1.48). Catalysed by uridine kinase: udk.
  CMP <=> Cytidine. dATP + Cytidine <=> dADP + CMP (R01548). Catalysed by uridine kinase: udk.
  CMP <=> Cytidine. dGTP + Cytidine <=> dGDP + CMP (R02091). Catalysed by uridine kinase: udk.
  CMP <=> Cytidine. dCTP + Cytidine <=> dCDP + CMP (R02371). Catalysed by uridine kinase: udk.
  CMP <=> Cytidine. dUTP + Cytidine <=> dUDP + CMP (R02372). Catalysed by uridine kinase: udk.
  CDP <=> CMP. ATP + CMP <=> ADP + CDP (R00512, EC 2.7.4.25). Catalysed by CMP/dCMP kinase: cmk (KCTC52924_02567).
  dUMP <=> dCMP. dCMP + H2O <=> dUMP + Ammonia (R01663, EC 3.5.4.12). Catalysed by dCMP deaminase: ribD_1 (KCTC52924_01188).
  D-Lysine <=> 6-Amino-2-oxohexanoate. D-Lysine + 2-Oxo acid <=> 6-Amino-2-oxohexanoate + D-Amino acid (R02851, EC 2.6.1.21). Catalysed by D-alanine transaminase: dat.
  L-Serine <=> Dehydroalanine. L-Serine <=> Dehydroalanine + H2O (R00590, EC 4.3.1.17). Catalysed by L-serine dehydratase: sdaA.
  L-Serine <=> L-Cysteine. L-Serine + Hydrogen sulfide <=> L-Cysteine + H2O (R00891, EC 4.2.1.22). Catalysed by cystathionine beta-synthase: cbs_1, cbs_2.
  L-Serine <=> 5,10-Methylenetetrahydromethanopterin. L-Serine + 5,6,7,8-Tetrahydromethanopterin <=> 5,10-Methylenetetrahydromethanopterin + Glycine + H2O (R09099, EC 2.1.2.1). Catalysed by glycine hydroxymethyltransferase: glyA.
  N-Acetyl-D-glucosamine <=> N-Acetyl-D-mannosamine (R01207, EC 5.1.3.8). Catalysed by N-acylglucosamine 2-epimerase: ce (KCTC52924_03483).
  Chitobiose <=> N-Acetyl-D-glucosamine. Chitobiose + H2O <=> 2 N-Acetyl-D-glucosamine (R00022, EC 3.2.1.52). Catalysed by beta-N-acetylhexosaminidase: nagZ_2 (KCTC52924_02894).
  Uroporphyrinogen I <=> Coproporphyrinogen I. Uroporphyrinogen I <=> Coproporphyrinogen I + 4 CO2 (R04972, EC 4.1.1.37). Catalysed by uroporphyrinogen decarboxylase: hemE.
  Heme <=> Heme O. Heme + H2O + trans,trans-Farnesyl diphosphate <=> Heme O + Diphosphate (R07411, EC 2.5.1.141). Catalysed by heme o synthase: ctaB (KCTC52924_00627).
  Heme O <=> Heme A. Heme O + H2O + 2 Acceptor <=> Heme A + 2 Reduced acceptor (R07412, EC 1.17.99.9). Catalysed by heme a synthase: ctaA (KCTC52924_02460).
  Hydroxyproline <=> L-1-Pyrroline-3-hydroxy-5-carboxylate. Hydroxyproline + NAD+ <=> L-1-Pyrroline-3-hydroxy-5-carboxylate + NADH + H+ (R03291, EC 1.5.1.2). Catalysed by pyrroline-5-carboxylate reductase: proC_1, proC_2.
  Hydroxyproline <=> L-1-Pyrroline-3-hydroxy-5-carboxylate. Hydroxyproline + NADP+ <=> L-1-Pyrroline-3-hydroxy-5-carboxylate + NADPH + H+ (R03293, EC 1.5.1.2). Catalysed by pyrroline-5-carboxylate reductase: proC_1, proC_2.
  alpha-D-Ribose 1-phosphate <=> D-Ribose 5-phosphate (R01057, EC 5.4.2.2). Catalysed by phosphoglucomutase: pgcA.
  UMP <=> UTP. UTP + H2O <=> UMP + Diphosphate (R00662, EC 3.6.1.-). Catalysed by nucleoside triphosphate pyrophosphatase: maf.
  UMP <=> Uridine. UMP + H2O <=> Uridine + Orthophosphate (R00963, EC 3.1.3.5). Catalysed by 5'-nucleotidase: yfkN; 5'/3'-nucleotidase: surE.
  UMP <=> Uracil. UMP + Diphosphate <=> Uracil + 5-Phospho-alpha-D-ribose 1-diphosphate (R00966, EC 2.4.2.9). Catalysed by uracil phosphoribosyltransferase: upp (KCTC52924_01065); pyrimidine operon attenuation protein / uracil phosphoribosyltransferase: pyrR_1 (KCTC52924_00315), pyrR_2 (KCTC52924_02570).
  UMP <=> Uridine. UTP + Uridine <=> UDP + UMP (R00967). Catalysed by uridine kinase: udk.
  UMP <=> Uridine. GTP + Uridine <=> GDP + UMP (R00968, EC 2.7.1.48). Catalysed by uridine kinase: udk.
  UMP <=> Uridine. ITP + Uridine <=> IDP + UMP (R00970). Catalysed by uridine kinase: udk.
  UMP <=> Uridine. dGTP + Uridine <=> dGDP + UMP (R01880). Catalysed by uridine kinase: udk.
  UMP <=> Uridine. dTTP + Uridine <=> dTDP + UMP (R02097). Catalysed by uridine kinase: udk.
  UMP <=> Uridine. dCTP + Uridine <=> dCDP + UMP (R02327). Catalysed by uridine kinase: udk.
  UMP <=> Uridine. dUTP + Uridine <=> dUDP + UMP (R02332). Catalysed by uridine kinase: udk.
  Thiamin diphosphate <=> Thiamin monophosphate. Thiamin diphosphate + H2O <=> Thiamin monophosphate + Orthophosphate (R00615, EC 3.6.1.-). Catalysed by ribosome biogenesis GTPase / thiamine phosphate phosphatase: rsgA_1.
  Thiamin diphosphate <=> Thiamin triphosphate. Thiamin diphosphate + ADP <=> Thiamin triphosphate + AMP (R11319, EC 2.7.4.3). Catalysed by adenylate kinase: adk.
  myo-Inositol <=> 2,4,6/3,5-Pentahydroxycyclohexanone. myo-Inositol + NAD+ <=> 2,4,6/3,5-Pentahydroxycyclohexanone + NADH + H+ (R01183, EC 1.1.1.18). Catalysed by myo-inositol 2-dehydrogenase / D-chiro-inositol 1-dehydrogenase: iolG_6 (KCTC52924_00236), iolG_9 (KCTC52924_00818).
  2,4,6/3,5-Pentahydroxycyclohexanone <=> 3D-3,5/4-Trihydroxycyclohexane-1,2-dione. 2,4,6/3,5-Pentahydroxycyclohexanone <=> 3D-3,5/4-Trihydroxycyclohexane-1,2-dione + H2O (R02782, EC 4.2.1.44). Catalysed by inosose dehydratase: iolE_2 (KCTC52924_00819).
  2-Polyprenyl-6-methoxy-1,4-benzoquinone <=> 2-Polyprenyl-3-methyl-6-methoxy-1,4-benzoquinone. 2-Polyprenyl-6-methoxy-1,4-benzoquinone + S-Adenosyl-L-methionine <=> 2-Polyprenyl-3-methyl-6-methoxy-1,4-benzoquinone + S-Adenosyl-L-homocysteine (R08774). Catalysed by demethylmenaquinone methyltransferase / 2-methoxy-6-polyprenyl-1,4-benzoquinol methylase: menG.
  Links Ubiquinol and Ubiquinone. 2 Ubiquinol + Oxygen + 4 H+ <=> 2 Ubiquinone + 2 H2O + 4 H+ (R11325, EC 7.1.1.7). Catalysed by cytochrome bd ubiquinol oxidase subunit I: cydA (KCTC52924_03239); cytochrome bd ubiquinol oxidase subunit II: cydB (KCTC52924_03238).
  meso-2,6-Diaminoheptanedioate <=> UDP-N-acetylmuramoyl-L-alanyl-gamma-D-glutamyl-meso-2,6-diaminopimelate. ATP + UDP-N-acetylmuramoyl-L-alanyl-D-glutamate + meso-2,6-Diaminoheptanedioate <=> ADP + Orthophosphate + UDP-N-acetylmuramoyl-L-alanyl-gamma-D-glutamyl-meso-2,6-diaminopimelate (R02788, EC 6.3.2.13). Catalysed by UDP-N-acetylmuramoyl-L-alanyl-D-glutamate--2,6-diaminopimelate ligase: murE (KCTC52924_00439).
  UDP-N-acetylmuramoyl-L-alanyl-gamma-D-glutamyl-meso-2,6-diaminopimelate <=> UDP-N-acetylmuramoyl-L-alanyl-D-glutamyl-6-carboxy-L-lysyl-D-alanyl-D-alanine. ATP + UDP-N-acetylmuramoyl-L-alanyl-gamma-D-glutamyl-meso-2,6-diaminopimelate + D-Alanyl-D-alanine <=> ADP + Orthophosphate + UDP-N-acetylmuramoyl-L-alanyl-D-glutamyl-6-carboxy-L-lysyl-D-alanyl-D-alanine (R04617, EC 6.3.2.10). Catalysed by UDP-N-acetylmuramoyl-tripeptide--D-alanyl-D-alanine ligase: murF (KCTC52924_02028).
  UDP-N-acetylmuramoyl-L-alanyl-D-glutamyl-6-carboxy-L-lysyl-D-alanyl-D-alanine <=> Undecaprenyl-diphospho-N-acetylmuramoyl-L-alanyl-D-glutamyl-meso-2,6-diaminopimeloyl-D-alanyl-D-alanine. UDP-N-acetylmuramoyl-L-alanyl-D-glutamyl-6-carboxy-L-lysyl-D-alanyl-D-alanine + di-trans,poly-cis-Undecaprenyl phosphate <=> UMP + Undecaprenyl-diphospho-N-acetylmuramoyl-L-alanyl-D-glutamyl-meso-2,6-diaminopimeloyl-D-alanyl-D-alanine (R05630, EC 2.7.8.13). Catalysed by phospho-N-acetylmuramoyl-pentapeptide-transferase: mraY (KCTC52924_00438).
  Undecaprenyl-diphospho-N-acetylmuramoyl-L-alanyl-D-glutamyl-meso-2,6-diaminopimeloyl-D-alanyl-D-alanine <=> Undecaprenyl-diphospho-N-acetylmuramoyl-(N-acetylglucosamine)-L-alanyl-D-glutamyl-meso-2,6-diaminopimeloyl-D-alanyl-D-alanine. Undecaprenyl-diphospho-N-acetylmuramoyl-L-alanyl-D-glutamyl-meso-2,6-diaminopimeloyl-D-alanyl-D-alanine + UDP-N-acetyl-alpha-D-glucosamine <=> Undecaprenyl-diphospho-N-acetylmuramoyl-(N-acetylglucosamine)-L-alanyl-D-glutamyl-meso-2,6-diaminopimeloyl-D-alanyl-D-alanine + UDP (R05032, EC 2.4.1.227). Catalysed by UDP-N-acetylglucosamine--N-acetylmuramyl-(pentapeptide) pyrophosphoryl-undecaprenol N-acetylglucosamine transferase: murG (KCTC52924_00435).
  Sucrose <=> D-Glucose + D-Fructose. Sucrose + H2O <=> D-Fructose + D-Glucose (R00801, EC 3.2.1.20). Catalysed by alpha-glucosidase: KCTC52924_02559.
  Cellulose <=> Cellodextrin. Cellulose + H2O <=> Cellulose + Cellodextrin (R11307, EC 3.2.1.4). Catalysed by endoglucanase: celD (KCTC52924_01712).
  Cellodextrin <=> Cellobiose (R11308, EC 3.2.1.4). Catalysed by endoglucanase: celD.
  D-Glucuronolactone <=> D-Glucarate. D-Glucuronolactone + NAD+ + 2 H2O <=> D-Glucarate + NADH + H+ (R02957, EC 1.2.1.3). Catalysed by aldehyde dehydrogenase (NAD+): aldH1.
  L-Arabinonate <=> 2-Dehydro-3-deoxy-L-arabinonate. L-Arabinonate <=> 2-Dehydro-3-deoxy-L-arabinonate + H2O (R02522, EC 4.2.1.25). Catalysed by L-arabonate dehydrase: araC (KCTC52924_00326).
  O-Succinyl-L-homoserine <=> L-Homocysteine. O-Succinyl-L-homoserine + Hydrogen sulfide <=> L-Homocysteine + Succinate (R01288, EC 2.5.1.-). Catalysed by O-succinylhomoserine sulfhydrylase: metZ (KCTC52924_00491).
  Indole-3-acetaldehyde <=> Indole-3-acetate. Indole-3-acetaldehyde + NAD+ + H2O <=> Indole-3-acetate + NADH + H+ (R02678, EC 1.2.1.3). Catalysed by aldehyde dehydrogenase (NAD+): aldH1.
  L-Formylkynurenine <=> Formylanthranilate. L-Formylkynurenine + H2O <=> Formylanthranilate + L-Alanine (R03936, EC 3.7.1.3). Catalysed by kynureninase: kynU.
  Anthranilate <=> L-Kynurenine. L-Kynurenine + H2O <=> Anthranilate + L-Alanine (R00987, EC 3.7.1.3). Catalysed by kynureninase: kynU.
  3-Hydroxyanthranilate <=> Cinnavalininate. 2 3-Hydroxyanthranilate + 4 Oxygen <=> Cinnavalininate + 2 Superoxide + 2 Hydrogen peroxide + 2 H+ (R02670, EC 1.11.1.6). Catalysed by catalase: katA (KCTC52924_00703), katE (KCTC52924_03423).
  Nicotinate D-ribonucleotide <=> Nicotinate. Nicotinate D-ribonucleotide + Diphosphate + ADP + Orthophosphate <=> Nicotinate + 5-Phospho-alpha-D-ribose 1-diphosphate + ATP + H2O + H+ (R01724, EC 6.3.4.21). Catalysed by nicotinate phosphoribosyltransferase: pncB (KCTC52924_03452).
  Nicotinate D-ribonucleotide <=> Nicotinate D-ribonucleoside. Nicotinate D-ribonucleotide + H2O <=> Nicotinate D-ribonucleoside + Orthophosphate (R03346, EC 3.1.3.5). Catalysed by 5'-nucleotidase: yfkN; 5'/3'-nucleotidase: surE.
  Nicotinate D-ribonucleoside <=> Nicotinate. Nicotinate D-ribonucleoside + Orthophosphate <=> Nicotinate + alpha-D-Ribose 1-phosphate + H+ (R02295, EC 2.4.2.1). Catalysed by purine-nucleoside phosphorylase: punA; purine-nucleoside phosphorylase: deoD.
  NAD+ <=> NADP+. ATP + NAD+ <=> ADP + NADP+ (R00104, EC 2.7.1.23). Catalysed by NAD+ kinase: nadK (KCTC52924_00526).
  NAD+ <=> Nicotinamide. NAD+ + Histone N6-acetyl-L-lysine + H2O <=> Nicotinamide + Histone-L-lysine + O-Acetyl-ADP-ribose + H+ (R10633, EC 2.3.1.286). Catalysed by NAD-dependent protein deacetylase/lipoamidase: sirT5 (KCTC52924_00054).
  NAD+ <=> Nicotinamide. NAD+ + Protein N6-acetyl-L-lysine + H2O <=> Nicotinamide + Protein lysine + O-Acetyl-ADP-ribose + H+ (R10634, EC 2.3.1.286). Catalysed by NAD-dependent protein deacetylase/lipoamidase: sirT5.
  NAD+ <=> NADP+. NADPH + NAD+ + H+ <=> NADP+ + NADH + H+ (R13176, EC 7.1.1.1). Catalysed by proton-translocating NAD(P)+ transhydrogenase subunit beta: pntB (KCTC52924_02716).
  dGDP <=> dGTP. dGTP + Pyruvate <=> dGDP + Phosphoenolpyruvate (R01858, EC 2.7.1.40). Catalysed by pyruvate kinase: KCTC52924_00408, pyk.
  dGDP <=> dGMP. ATP + dGMP <=> ADP + dGDP (R02090, EC 2.7.4.8). Catalysed by guanylate kinase: gmk.
  dCDP <=> dCMP. ATP + dCMP <=> ADP + dCDP (R01665, EC 2.7.4.25). Catalysed by CMP/dCMP kinase: cmk.
  Links Enzyme N6-(lipoyl)lysine + 4-Methyl-2-oxopentanoate and [Dihydrolipoyllysine-residue (2-methylpropanoyl)transferase] S-(3-methylbutanoyl)dihydrolipoyllysine. 4-Methyl-2-oxopentanoate + Enzyme N6-(lipoyl)lysine <=> [Dihydrolipoyllysine-residue (2-methylpropanoyl)transferase] S-(3-methylbutanoyl)dihydrolipoyllysine + CO2 (R01702, EC 1.2.4.4). Catalysed by 2-oxoisovalerate dehydrogenase E1 component: dxs_2.
  L-Alanine <=> Pyruvate. L-Alanine + NAD+ + H2O <=> Pyruvate + Ammonia + NADH + H+ (R00396, EC 1.4.1.1). Catalysed by alanine dehydrogenase: ald2_2 (KCTC52924_03149).
  L-Alanine <=> D-Alanine (R00401, EC 5.1.1.1). Catalysed by alanine racemase: alr1 (KCTC52924_01451).
  D-Arginine <=> 5-Guanidino-2-oxopentanoate. D-Arginine + 2-Oxo acid <=> 5-Guanidino-2-oxopentanoate + D-Amino acid (R02924, EC 2.6.1.21). Catalysed by D-alanine transaminase: dat.
  Indole <=> L-Tryptophan. L-Serine + Indole <=> L-Tryptophan + H2O (R00674, EC 4.2.1.20). Catalysed by tryptophan synthase alpha chain: trpA.
